One subsystem of Model Exported from COBRA Toolbox (emilpaulitz/PCM), a genome-scale metabolic model of an organism or community that the file does not name: 22 reactions and 8 genes.

reaction | equation | compartment | EC | gene rule | PMID
succinate:quinone oxidoreductase | Succinate + Quinone + 0.44695 prot_standard → 2 H+, proton + Hydroquinone + Fumarate | chloroplast | 1.3.5.1 | - | -
pyruvate:pyruvate acetaldehydetransferase (decarboxylating); | 2 Pyruvate + H+, proton + 1.04329 prot_G00798 → 2-Acetolactate + CO2, carbon dioxide | chloroplast | 2.2.1.6 | ATIshikawa_3G44040 | -
acetaldehyde:NAD+ oxidoreductase (CoA-acetylating) (reversible) | NADH + [FA0705] CoA 2:0 [Acetyl coenzyme A] + H+, proton + 0.44695 prot_standard → Acetaldehyde + CoA + NAD+ | chloroplast | 1.2.1.10 | - | -
acetaldehyde:NAD+ oxidoreductase (CoA-acetylating) | Acetaldehyde + CoA + NAD+ + 0.44695 prot_standard → NADH + [FA0705] CoA 2:0 [Acetyl coenzyme A] + H+, proton | chloroplast | 1.2.1.10 | - | -
acetyl-CoA:3-methyl-2-oxobutanoate C-acetyltransferase (thioester-hydrolysing, carboxymethyl-forming); | H2O, water + [FA0705] CoA 2:0 [Acetyl coenzyme A] + 3-Methyl-2-oxobutanoate + 0.035366 prot_G00156 → H+, proton + alpha-Isopropylmalate + CoA | chloroplast | 2.3.3.13 | ATIshikawa_1G27210 | -
(S)-malate:NADP+ oxidoreductase (reversible) | NADPH + Oxaloacetate + H+, proton + 0.00736568 prot_G01450 → NADP+ + Malate | chloroplast | 1.1.1.82 | ATIshikawa_5G56800 | -
(S)-malate:NAD+ oxidoreductase (decarboxylating) | Malate + NAD+ + 0.44695 prot_standard → NADH + Pyruvate + CO2, carbon dioxide | chloroplast | 1.1.1.38, 1.1.1.39 | - | -
ATP:pyruvate,water phosphotransferase | H2O, water + Adenosine 5-triphosphate + Pyruvate + 0.44695 prot_standard → Adenosine 5-monophosphate + Orthophosphate + Phosphoenolpyruvate + 2 H+, proton | chloroplast | 2.7.9.2 | - | -
phosphate:oxaloacetate carboxy-lyase (adding phosphate;phosphoenolpyruvate-forming) | Orthophosphate + Oxaloacetate + H+, proton + 0.44695 prot_standard → H2O, water + Phosphoenolpyruvate + CO2, carbon dioxide | chloroplast | 4.1.1.31 | - | -
pyruvaldehyde:NAD+ oxidoreductase; | H2O, water + Methylglyoxal + NAD+ + 0.44695 prot_standard → NADH + Pyruvate + 2 H+, proton | chloroplast | 1.2.1.22, 1.2.1.23 | - | -
pyruvate:carbon-dioxide ligase (ADP-forming) | Adenosine 5-triphosphate + Pyruvate + Bicarbonate + 0.44695 prot_standard → Adenosine 5-diphosphate + Orthophosphate + Oxaloacetate + H+, proton | chloroplast | 6.4.1.1 | - | -
(R)-S-Lactoylglutathione methylglyoxal-lyase (isomerizing) (reversible) | Glutathione + H+, proton + Methylglyoxal + 0.00597787 prot_Q8W593 → (R)-S-Lactoylglutathione | chloroplast | 4.4.1.5 | At1g67280 | -
(R)-S-Lactoylglutathione methylglyoxal-lyase (isomerizing) | (R)-S-Lactoylglutathione + 0.153322 prot_Q8W593 → Glutathione + H+, proton + Methylglyoxal | chloroplast | 4.4.1.5 | At1g67280 | -
2-oxopropanal:NADP+ oxidoreductase | H2O, water + NADP+ + Methylglyoxal + 0.44695 prot_standard → NADPH + Pyruvate + 2 H+, proton | chloroplast | 1.2.1.49 | - | -
acetaldehyde:NAD+ oxidoreductase | H2O, water + Acetaldehyde + NAD+ + 0.0696447 prot_Q8W033 → Acetate + NADH + 2 H+, proton | chloroplast | 1.2.1.3, 1.2.1.5 | At4g34240 | -
acetaldehyde:NADP+ oxidoreductase | H2O, water + NADP+ + Acetaldehyde + 0.44695 prot_standard → Acetate + NADPH + 2 H+, proton | chloroplast | 1.2.1.4, 1.2.1.5 | - | -
(S)-malate hydro-lyase (fumarate-forming) (reversible) | H2O, water + Fumarate + 0.44695 prot_standard → Malate | chloroplast | 4.2.1.2 | - | -
(S)-malate:NADP+ oxidoreductase | NADP+ + Malate + 0.00736568 prot_G01450 → NADPH + Oxaloacetate + H+, proton | chloroplast | 1.1.1.82 | ATIshikawa_5G56800 | -
(S)-malate hydro-lyase (fumarate-forming) | Malate + 0.44695 prot_standard → H2O, water + Fumarate | chloroplast | 4.2.1.2 | - | -
acetyl-CoA:3-methyl-2-oxobutanoate C-acetyltransferase (thioester-hydrolysing, carboxymethyl-forming); | H2O, water + [FA0705] CoA 2:0 [Acetyl coenzyme A] + 3-Methyl-2-oxobutanoate + 0.034958 prot_G00302 → H+, proton + alpha-Isopropylmalate + CoA | chloroplast | 2.3.3.13 | ATIshikawa_1G66330 | -
acetyl-CoA:3-methyl-2-oxobutanoate C-acetyltransferase (thioester-hydrolysing, carboxymethyl-forming); | H2O, water + [FA0705] CoA 2:0 [Acetyl coenzyme A] + 3-Methyl-2-oxobutanoate + 0.0284043 prot_G01234 → H+, proton + alpha-Isopropylmalate + CoA | chloroplast | 2.3.3.13 | ATIshikawa_5G29690 | -
acetyl-CoA:3-methyl-2-oxobutanoate C-acetyltransferase (thioester-hydrolysing, carboxymethyl-forming); | H2O, water + [FA0705] CoA 2:0 [Acetyl coenzyme A] + 3-Methyl-2-oxobutanoate + 0.0284401 prot_G01322 → H+, proton + alpha-Isopropylmalate + CoA | chloroplast | 2.3.3.13 | ATIshikawa_5G29700 | -

Subsystem: Pyruvate metabolism